Pathway: Metabolic pathways - Hydrogenophaga sp. RAC07 (part 9 of 9)
KEGG pathway hyr01100
Organism: Hydrogenophaga sp. RAC07 (Prokaryotes > Bacteria > Betaproteobacteria > Hydrogenophaga)
The steps and any description are KEGG's general ones. This genome's genes are matched to them by orthology.
Only part of this genome's gene assignments is listed here.

Further reactions:
* ADP-ribose <=> D-Ribose 5-phosphate. ADP-ribose + H2O <=> AMP + D-Ribose 5-phosphate (R01054, EC 3.6.1.13, 3.6.1.-). Catalysed by ADP-ribose diphosphatase: BSY239_2268.
* O-Acetyl-L-homoserine <=> L-Homocysteine. O-Acetyl-L-homoserine + Hydrogen sulfide <=> L-Homocysteine + Acetate (R01287, EC 2.5.1.49). Catalysed by O-acetylhomoserine (thiol)-lyase: BSY239_1148.
* Acyl-[acyl-carrier protein] <=> trans-2,3-Dehydroacyl-[acyl-carrier protein]. Acyl-[acyl-carrier protein] + NADP+ <=> trans-2,3-Dehydroacyl-[acyl-carrier protein] + NADPH + H+ (R01404, EC 1.3.1.10). Catalysed by enoyl-[acyl-carrier protein] reductase I: BSY239_1760.
* 5-Methylcytosine <=> Thymine. 5-Methylcytosine + H2O <=> Thymine + Ammonia (R01411, EC 3.5.4.1). Catalysed by cytosine/creatinine deaminase: BSY239_739.
* Cob(I)alamin <=> Cobamide coenzyme. ATP + Cob(I)alamin <=> Triphosphate + Cobamide coenzyme (R01492, EC 2.5.1.17). Catalysed by cob(I)alamin adenosyltransferase: BSY239_4030; cob(I)alamin adenosyltransferase: cobO.
* Deoxycytidine <=> dCMP. dCMP + H2O <=> Deoxycytidine + Orthophosphate (R01664, EC 3.1.3.5). Catalysed by 5'-nucleotidase: BSY239_3159; 5'/3'-nucleotidase: surE.
* Pyridoxal <=> Pyridoxamine. Pyridoxamine + H2O + Oxygen <=> Pyridoxal + Ammonia + Hydrogen peroxide (R01710, EC 1.4.3.5). Catalysed by pyridoxamine 5'-phosphate oxidase: BSY239_1462, pdxH.
* Pyridoxal <=> Pyridoxine. Pyridoxine + Oxygen <=> Pyridoxal + Hydrogen peroxide (R01711, EC 1.4.3.5). Catalysed by pyridoxamine 5'-phosphate oxidase: BSY239_1462, pdxH.
* (R)-S-Lactoylglutathione <=> (R)-Lactate. (R)-S-Lactoylglutathione + H2O <=> Glutathione + (R)-Lactate (R01736, EC 3.1.2.6). Catalysed by hydroxyacylglutathione hydrolase: gloB (BSY239_1601), BSY239_3917.
* 2-Keto-D-gluconic acid <=> D-Gluconic acid. D-Gluconic acid + NADP+ <=> 2-Keto-D-gluconic acid + NADPH + H+ (R01739, EC 1.1.1.215). Catalysed by glyoxylate/hydroxypyruvate/2-ketogluconate reductase: BSY239_2199.
* O-Acetyl-L-homoserine <=> L-Homoserine. Acetyl-CoA + L-Homoserine <=> CoA + O-Acetyl-L-homoserine (R01776, EC 2.3.1.31). Catalysed by homoserine O-acetyltransferase/O-succinyltransferase: metX.
* O-Acetyl-L-homoserine <=> L-Homocysteine. O-Acetyl-L-homoserine + Thiosulfate + Thioredoxin + H+ <=> L-Homocysteine + Sulfite + Thioredoxin disulfide + Acetate (R02026). Catalysed by O-acetylhomoserine (thiol)-lyase: BSY239_1148.
* Imidazole-4-acetaldehyde <=> Imidazole-4-acetate. Imidazole-4-acetaldehyde + NAD+ + H2O <=> Imidazole-4-acetate + NADH + H+ (R04065, EC 1.2.1.3). Catalysed by aldehyde dehydrogenase (NAD+): BSY239_3360.
* Nicotinamide-beta-riboside <=> Nicotinamide D-ribonucleotide. Nicotinamide D-ribonucleotide + H2O <=> Nicotinamide-beta-riboside + Orthophosphate (R02323, EC 3.1.3.5). Catalysed by 5'-nucleotidase: BSY239_3159; 5'/3'-nucleotidase: surE.
* Nicotinamide D-ribonucleotide <=> NAD+. ATP + Nicotinamide D-ribonucleotide <=> Diphosphate + NAD+ (R00137, EC 2.7.7.1, 2.7.7.18). Catalysed by nicotinate-nucleotide adenylyltransferase: nadD; HTH-type transcriptional regulator, transcriptional repressor of NAD biosynthesis genes: BSY239_1050.
* Nicotinamide D-ribonucleotide <=> Nicotinate D-ribonucleotide. Nicotinamide D-ribonucleotide + H2O <=> Nicotinate D-ribonucleotide + Ammonia (R02322, EC 3.5.1.42). Catalysed by nicotinamide-nucleotide amidase: BSY239_3726.
* Nicotinamide-beta-riboside <=> Nicotinamide D-ribonucleotide. ATP + Nicotinamide-beta-riboside <=> ADP + Nicotinamide D-ribonucleotide (R02324, EC 2.7.1.22). Catalysed by HTH-type transcriptional regulator, transcriptional repressor of NAD biosynthesis genes: BSY239_1050.
* L-Rhamnonate <=> 2-Dehydro-3-deoxy-L-rhamnonate. L-Rhamnonate <=> 2-Dehydro-3-deoxy-L-rhamnonate + H2O (R03774, EC 4.2.1.90). Catalysed by L-rhamnonate dehydratase: BSY239_526.
* Deoxyuridine <=> dUMP. dUMP + H2O <=> Deoxyuridine + Orthophosphate (R02102, EC 3.1.3.5). Catalysed by 5'-nucleotidase: BSY239_3159; 5'/3'-nucleotidase: surE.
* Deoxyuridine <=> Uracil. Deoxyuridine + Orthophosphate <=> Uracil + 2-Deoxy-D-ribose 1-phosphate (R02484, EC 2.4.2.4). Catalysed by thymidine phosphorylase: BSY239_1476.
* (R)-Lactaldehyde <=> Methylglyoxal. (R)-Lactaldehyde + NAD+ <=> Methylglyoxal + NADH + H+ (R02527, EC 1.1.1.79). Catalysed by glyoxylate/hydroxypyruvate reductase: BSY239_3615.
* (R)-S-Lactoylglutathione <=> Methylglyoxal. (R)-S-Lactoylglutathione <=> Glutathione + Methylglyoxal (R02530, EC 4.4.1.5). Catalysed by lactoylglutathione lyase: BSY239_1498, gloA (BSY239_3187), gloA (BSY239_61).
* beta-D-Fructose 6-phosphate <=> alpha-D-Glucose 6-phosphate. alpha-D-Glucose 6-phosphate <=> beta-D-Fructose 6-phosphate (R02740, EC 5.3.1.9). Catalysed by glucose-6-phosphate isomerase: BSY239_1010.
* 3-Oxoacyl-[acyl-carrier protein] <=> (3R)-3-Hydroxyacyl-[acyl-carrier protein]. (3R)-3-Hydroxyacyl-[acyl-carrier protein] + NADP+ <=> 3-Oxoacyl-[acyl-carrier protein] + NADPH + H+ (R02767, EC 1.1.1.100). Catalysed by 3-oxoacyl-[acyl-carrier protein] reductase: fabG, BSY239_2631, BSY239_2786, BSY239_3361, BSY239_3776, BSY239_546.
* (3R)-3-Hydroxyacyl-[acyl-carrier protein] <=> trans-2,3-Dehydroacyl-[acyl-carrier protein]. (3R)-3-Hydroxyacyl-[acyl-carrier protein] <=> trans-2,3-Dehydroacyl-[acyl-carrier protein] + H2O (R10208, EC 4.2.1.59). Catalysed by 3-hydroxyacyl-[acyl-carrier-protein] dehydratase: fabZ, BSY239_3786.
* UDP-N-acetylmuramoyl-L-alanine <=> UDP-N-acetylmuramoyl-L-alanyl-D-glutamate. ATP + UDP-N-acetylmuramoyl-L-alanine + D-Glutamate <=> ADP + Orthophosphate + UDP-N-acetylmuramoyl-L-alanyl-D-glutamate (R02783, EC 6.3.2.9). Catalysed by UDP-N-acetylmuramoylalanine--D-glutamate ligase: murD (BSY239_402).
* UDP-N-acetylmuramoyl-L-alanyl-gamma-D-glutamyl-L-lysine <=> UDPMurNAc(oyl-L-Ala-D-gamma-Glu-L-Lys-D-Ala-D-Ala). ATP + UDP-N-acetylmuramoyl-L-alanyl-gamma-D-glutamyl-L-lysine + D-Alanyl-D-alanine <=> ADP + Orthophosphate + UDPMurNAc(oyl-L-Ala-D-gamma-Glu-L-Lys-D-Ala-D-Ala) (R04573, EC 6.3.2.10). Catalysed by UDP-N-acetylmuramoyl-tripeptide--D-alanyl-D-alanine ligase: murF.
* UDPMurNAc(oyl-L-Ala-D-gamma-Glu-L-Lys-D-Ala-D-Ala) <=> MurAc(oyl-L-Ala-D-gamma-Glu-L-Lys-D-Ala-D-Ala)-diphospho-undecaprenol. UDPMurNAc(oyl-L-Ala-D-gamma-Glu-L-Lys-D-Ala-D-Ala) + di-trans,poly-cis-Undecaprenyl phosphate <=> UMP + MurAc(oyl-L-Ala-D-gamma-Glu-L-Lys-D-Ala-D-Ala)-diphospho-undecaprenol (R05629, EC 2.7.8.13). Catalysed by phospho-N-acetylmuramoyl-pentapeptide-transferase: mraY.
* MurAc(oyl-L-Ala-D-gamma-Glu-L-Lys-D-Ala-D-Ala)-diphospho-undecaprenol <=> Undecaprenyl-diphospho-N-acetylmuramoyl-(N-acetylglucosamine)-L-alanyl-gamma-D-glutamyl-L-lysyl-D-alanyl-D-alanine. MurAc(oyl-L-Ala-D-gamma-Glu-L-Lys-D-Ala-D-Ala)-diphospho-undecaprenol + UDP-N-acetyl-alpha-D-glucosamine <=> Undecaprenyl-diphospho-N-acetylmuramoyl-(N-acetylglucosamine)-L-alanyl-gamma-D-glutamyl-L-lysyl-D-alanyl-D-alanine + UDP (R05662, EC 2.4.1.227). Catalysed by UDP-N-acetylglucosamine--N-acetylmuramyl-(pentapeptide) pyrophosphoryl-undecaprenol N-acetylglucosamine transferase: murG.
* XTP <=> Xanthosine 5'-phosphate. XTP + H2O <=> Xanthosine 5'-phosphate + Diphosphate (R02720, EC 3.6.1.66). Catalysed by XTP/dITP diphosphohydrolase: rdgB.
* Pantetheine <=> Pantetheine 4'-phosphate. ATP + Pantetheine <=> ADP + Pantetheine 4'-phosphate (R02971, EC 2.7.1.33). Catalysed by type III pantothenate kinase: coaX.
* UDP-N-acetylmuramoyl-L-alanine <=> UDP-N-acetylmuramate. ATP + UDP-N-acetylmuramate + L-Alanine <=> ADP + Orthophosphate + UDP-N-acetylmuramoyl-L-alanine (R03193, EC 6.3.2.8). Catalysed by UDP-N-acetylmuramate--alanine ligase: murC (BSY239_405).
* 4-Trimethylammoniobutanal <=> 4-Trimethylammoniobutanoate. 4-Trimethylammoniobutanal + NAD+ + H2O <=> 4-Trimethylammoniobutanoate + NADH + H+ (R03283, EC 1.2.1.3). Catalysed by aldehyde dehydrogenase (NAD+): BSY239_3360.
* 3-Carboxy-cis,cis-muconate <=> 3,4-Dihydroxybenzoate. 3,4-Dihydroxybenzoate + Oxygen <=> 3-Carboxy-cis,cis-muconate (R01631, EC 1.13.11.3). Catalysed by protocatechuate 3,4-dioxygenase, beta subunit: BSY239_63.
* 2-Carboxy-2,5-dihydro-5-oxofuran-2-acetate <=> 2-Oxo-2,3-dihydrofuran-5-acetate. 2-Carboxy-2,5-dihydro-5-oxofuran-2-acetate <=> 2-Oxo-2,3-dihydrofuran-5-acetate + CO2 (R03470, EC 4.1.1.44). Catalysed by 4-carboxymuconolactone decarboxylase: BSY239_1180.
* 3'-AMP <=> Adenosine. 3'-AMP + H2O <=> Adenosine + Orthophosphate (R01562, EC 3.1.3.6). Catalysed by 5'/3'-nucleotidase: surE.
* 3'-UMP <=> Uridine. 3'-UMP + H2O <=> Uridine + Orthophosphate (R01877, EC 3.1.3.6). Catalysed by 5'/3'-nucleotidase: surE.
* Cyanate <=> Carbamate. Cyanate + H+ + HCO3- <=> CO2 + Carbamate (R03546, EC 4.2.1.104). Catalysed by cyanate lyase: cynS (BSY239_3832).
* Carbamate <=> Carbamoyl phosphate. ATP + Carbamate <=> ADP + Carbamoyl phosphate (R01395, EC 6.3.5.5). Catalysed by carbamoyl-phosphate synthase large subunit: carB; carbamoyl-phosphate synthase small subunit: carA.
* Hydrogen selenide <=> Selenophosphoric acid. ATP + Hydrogen selenide + H2O <=> AMP + Selenophosphoric acid + Orthophosphate (R03595, EC 2.7.9.3). Catalysed by selenide, water dikinase: selD (BSY239_2992).
* Glutaminyl-tRNA <=> L-Glutamine. ATP + L-Glutamine + tRNA(Gln) <=> AMP + Diphosphate + Glutaminyl-tRNA (R03652, EC 6.1.1.18). Catalysed by glutaminyl-tRNA synthetase: glnS (BSY239_2340).
* Phylloquinone <=> Phylloquinol. Phylloquinone + NADH + H+ <=> Phylloquinol + NAD+ (R03816, EC 1.6.5.2). Catalysed by NAD(P)H dehydrogenase (quinone): BSY239_1204.
* Glutaminyl-tRNA <=> L-Glutamyl-tRNA(Gln). Glutaminyl-tRNA + L-Glutamate + Orthophosphate + ADP <=> L-Glutamyl-tRNA(Gln) + L-Glutamine + ATP + H2O (R03905, EC 6.3.5.7). Catalysed by aspartyl-tRNA(Asn)/glutamyl-tRNA(Gln) amidotransferase subunit A: gatA (BSY239_3930); aspartyl-tRNA(Asn)/glutamyl-tRNA(Gln) amidotransferase subunit B: gatB (BSY239_3929); aspartyl-tRNA(Asn)/glutamyl-tRNA(Gln) amidotransferase subunit C: gatC (BSY239_3931).
* 3'-CMP <=> Cytidine. 3'-CMP + H2O <=> Cytidine + Orthophosphate (R02370, EC 3.1.3.6). Catalysed by 5'/3'-nucleotidase: surE.
* Chloranil <=> Tetrachlorohydroquinone. Tetrachlorohydroquinone + NAD+ <=> Chloranil + NADH + H+ (R11585, EC 1.1.1.404). Catalysed by tetrachlorobenzoquinone reductase: BSY239_2702, BSY239_3348.
* 3-Hydroxyisovaleryl-CoA <=> 3-Methylcrotonyl-CoA. 3-Hydroxyisovaleryl-CoA <=> 3-Methylcrotonyl-CoA + H2O (R04137, EC 4.2.1.17). Catalysed by enoyl-CoA hydratase: BSY239_3515; 3-hydroxyacyl-CoA dehydrogenase / enoyl-CoA hydratase / 3-hydroxybutyryl-CoA epimerase: BSY239_1883, BSY239_2830.
* (2S,3S)-3-Hydroxy-2-methylbutanoyl-CoA <=> 2-Methylacetoacetyl-CoA. (2S,3S)-3-Hydroxy-2-methylbutanoyl-CoA + NAD+ <=> 2-Methylacetoacetyl-CoA + NADH + H+ (R04203, EC 1.1.1.35). Catalysed by 3-hydroxyacyl-CoA dehydrogenase / enoyl-CoA hydratase / 3-hydroxybutyryl-CoA epimerase: BSY239_1883, BSY239_2830.
* (2S,3S)-3-Hydroxy-2-methylbutanoyl-CoA <=> 2-Methylbut-2-enoyl-CoA. (2S,3S)-3-Hydroxy-2-methylbutanoyl-CoA <=> 2-Methylbut-2-enoyl-CoA + H2O (R04204, EC 4.2.1.17). Catalysed by enoyl-CoA hydratase: BSY239_3515; 3-hydroxyacyl-CoA dehydrogenase / enoyl-CoA hydratase / 3-hydroxybutyryl-CoA epimerase: BSY239_1883, BSY239_2830.
* 2-Methylbut-2-enoyl-CoA <=> (S)-2-Methylbutanoyl-CoA. (S)-2-Methylbutanoyl-CoA + Acceptor <=> 2-Methylbut-2-enoyl-CoA + Reduced acceptor (R03172, EC 1.3.8.1, 1.3.8.7). Catalysed by butyryl-CoA dehydrogenase: BSY239_3630; acyl-CoA dehydrogenase: BSY239_1833, BSY239_229, BSY239_2708, BSY239_2720, BSY239_2732, BSY239_2740, BSY239_2791, BSY239_2800, BSY239_2819, BSY239_2833, BSY239_2834, BSY239_2840, BSY239_343, BSY239_3619.
* 2-Hydroxy-2-hydropyrone-4,6-dicarboxylate <=> 2-Pyrone-4,6-dicarboxylate. 2-Hydroxy-2-hydropyrone-4,6-dicarboxylate + NAD+ <=> 2-Pyrone-4,6-dicarboxylate + NADH + H+ (R04278, EC 1.1.1.312). Catalysed by 2-hydroxy-4-carboxymuconate semialdehyde hemiacetal dehydrogenase: BSY239_2221.
* 2-Pyrone-4,6-dicarboxylate <=> (1E)-4-Oxobut-1-ene-1,2,4-tricarboxylate. 2-Pyrone-4,6-dicarboxylate + H2O <=> (1E)-4-Oxobut-1-ene-1,2,4-tricarboxylate (R04277, EC 3.1.1.57). Catalysed by 2-pyrone-4,6-dicarboxylate lactonase: BSY239_2224.
* 2-Hydroxy-2-hydropyrone-4,6-dicarboxylate <=> 2-Pyrone-4,6-dicarboxylate. 2-Hydroxy-2-hydropyrone-4,6-dicarboxylate + NADP+ <=> 2-Pyrone-4,6-dicarboxylate + NADPH + H+ (R04279, EC 1.1.1.312). Catalysed by 2-hydroxy-4-carboxymuconate semialdehyde hemiacetal dehydrogenase: BSY239_2221.
* 4-Carboxy-4-hydroxy-2-oxoadipate <=> (1E)-4-Oxobut-1-ene-1,2,4-tricarboxylate. 4-Carboxy-4-hydroxy-2-oxoadipate <=> (1E)-4-Oxobut-1-ene-1,2,4-tricarboxylate + H2O (R04478, EC 4.2.1.83). Catalysed by 4-oxalmesaconate hydratase: ligJ (BSY239_2226).
* 3-(3-Hydroxyphenyl)propanoic acid <=> 3-(2,3-Dihydroxyphenyl)propanoate. 3-(3-Hydroxyphenyl)propanoic acid + Oxygen + NADH + H+ <=> 3-(2,3-Dihydroxyphenyl)propanoate + H2O + NAD+ (R06786, EC 1.14.13.127). Catalysed by 3-(3-hydroxy-phenyl)propionate hydroxylase: BSY239_1873, BSY239_500.
* Phenylpropanoate <=> cis-3-(Carboxy-ethyl)-3,5-cyclo-hexadiene-1,2-diol. Phenylpropanoate + Oxygen + NADH + H+ <=> cis-3-(Carboxy-ethyl)-3,5-cyclo-hexadiene-1,2-diol + NAD+ (R06782, EC 1.14.12.19). Catalysed by 3-phenylpropionate/trans-cinnamate dioxygenase ferredoxin reductase component: thcD.
* 5-Hydroxyindoleacetaldehyde <=> 5-Hydroxyindoleacetate. 5-Hydroxyindoleacetaldehyde + NAD+ + H2O <=> 5-Hydroxyindoleacetate + H+ + NADH (R04903, EC 1.2.1.3). Catalysed by aldehyde dehydrogenase (NAD+): BSY239_3360.
* L-Selenocystathionine <=> Selenohomocysteine. L-Selenocystathionine + H2O <=> Selenohomocysteine + Ammonia + Pyruvate (R04941, EC 4.4.1.13). Catalysed by cysteine-S-conjugate beta-lyase: BSY239_1895.
* Selenohomocysteine <=> L-Selenomethionine. Selenohomocysteine + 5-Methyltetrahydropteroyltri-L-glutamate <=> L-Selenomethionine + Tetrahydropteroyltri-L-glutamate (R09365, EC 2.1.1.13, 2.1.1.14). Catalysed by 5-methyltetrahydrofolate--homocysteine methyltransferase: BSY239_3824, metH; 5-methyltetrahydropteroyltriglutamate--homocysteine methyltransferase: BSY239_197.
* L-Selenomethionine <=> Selenomethionyl-tRNA(Met). ATP + L-Selenomethionine + tRNA(Met) <=> AMP + Diphosphate + Selenomethionyl-tRNA(Met) (R04773, EC 6.1.1.10). Catalysed by methionyl-tRNA synthetase: metG (BSY239_628).
* Guanosine 3'-phosphate <=> Guanosine. Guanosine 3'-phosphate + H2O <=> Guanosine + Orthophosphate (R02148, EC 3.1.3.6). Catalysed by 5'/3'-nucleotidase: surE.
* Ethanol <=> Acetaldehyde. Ethanol + 2 Ferricytochrome c <=> 2 Ferrocytochrome c + Acetaldehyde + 2 H+ (R05198, EC 1.1.2.8). Catalysed by alcohol dehydrogenase (cytochrome c): BSY239_1076.
* trans-3-Chloroacrylic acid <=> trans-3-Chloroallyl aldehyde. trans-3-Chloroallyl aldehyde + H2O <=> trans-3-Chloroacrylic acid + 2 H+ (R05237, EC 1.2.1.3). Catalysed by aldehyde dehydrogenase (NAD+): BSY239_3360.
* trans-3-Chloroallyl aldehyde <=> trans-3-Chloro-2-propene-1-ol. trans-3-Chloro-2-propene-1-ol + NAD+ <=> trans-3-Chloroallyl aldehyde + NADH + H+ (R05233, EC 1.1.1.1). Catalysed by S-(hydroxymethyl)glutathione dehydrogenase / alcohol dehydrogenase: BSY239_2541; alcohol dehydrogenase, propanol-preferring: BSY239_2580.
* trans-3-Chloro-2-propene-1-ol <=> trans-1,3-Dichloropropene. trans-1,3-Dichloropropene + H2O <=> trans-3-Chloro-2-propene-1-ol + Hydrochloric acid (R05367, EC 3.8.1.5). Catalysed by haloalkane dehalogenase: dhlA (BSY239_1724).
* cis-3-Chloroacrylic acid <=> cis-3-Chloroallyl aldehyde. cis-3-Chloroallyl aldehyde + H2O <=> cis-3-Chloroacrylic acid + 2 H+ (R05238, EC 1.2.1.3). Catalysed by aldehyde dehydrogenase (NAD+): BSY239_3360.
* cis-3-Chloroallyl aldehyde <=> cis-3-Chloro-2-propene-1-ol. cis-3-Chloro-2-propene-1-ol + NAD+ <=> cis-3-Chloroallyl aldehyde + NADH + H+ (R05234, EC 1.1.1.1). Catalysed by S-(hydroxymethyl)glutathione dehydrogenase / alcohol dehydrogenase: BSY239_2541; alcohol dehydrogenase, propanol-preferring: BSY239_2580.
* cis-3-Chloro-2-propene-1-ol <=> cis-1,3-Dichloropropene. cis-1,3-Dichloropropene + H2O <=> cis-3-Chloro-2-propene-1-ol + Hydrochloric acid (R05368, EC 3.8.1.5). Catalysed by haloalkane dehalogenase: dhlA.
* Chloroacetic acid <=> Chloroacetaldehyde. Chloroacetaldehyde + NAD+ + H2O <=> Chloroacetic acid + NADH + H+ (R05286, EC 1.2.1.3). Catalysed by aldehyde dehydrogenase (NAD+): BSY239_3360.
* Chloroacetaldehyde <=> 2-Chloroethanol. 2-Chloroethanol + 2 Ferricytochrome c <=> Chloroacetaldehyde + 2 Ferrocytochrome c + 2 H+ (R05285, EC 1.1.2.8). Catalysed by alcohol dehydrogenase (cytochrome c): BSY239_1076.
* 2-Chloroethanol <=> 1,2-Dichloroethane. 1,2-Dichloroethane + H2O <=> 2-Chloroethanol + Hydrochloric acid (R05284, EC 3.8.1.5). Catalysed by haloalkane dehalogenase: dhlA.
* Chloroacetic acid <=> Glycolate. Chloroacetic acid + H2O <=> Glycolate + Hydrochloric acid (R05287, EC 3.8.1.2, 3.8.1.3). Catalysed by 2-haloacid dehalogenase: dehII (BSY239_2990), dehII (BSY239_3805); haloacetate dehalogenase: BSY239_3731.
* 2-Chloromaleylacetate <=> 2-Maleylacetate. 2-Chloromaleylacetate + NADH <=> 2-Maleylacetate + NAD+ + Cl- (R05355, EC 1.3.1.32). Catalysed by maleylacetate reductase: tfdF.
* cis-2-Chloro-4-carboxymethylenebut-2-en-1,4-olide <=> 2-Chloromaleylacetate. cis-2-Chloro-4-carboxymethylenebut-2-en-1,4-olide + H2O <=> 2-Chloromaleylacetate (R05511, EC 3.1.1.45). Catalysed by carboxymethylenebutenolidase: BSY239_2371, BSY239_3325, BSY239_4305, BSY239_887, BSY239_973.
* 1-Carboxybiuret <=> Urea-1,3-dicarboxylate. 1-Carboxybiuret + H2O <=> Urea-1,3-dicarboxylate + Ammonia (R12333, EC 3.5.1.131). Catalysed by 1-carboxybiuret hydrolase: BSY239_3270.
* Biuret <=> Urea-1-carboxylate. Biuret + H2O <=> Urea-1-carboxylate + Ammonia (R05563, EC 3.5.1.84). Catalysed by biuret amidohydrolase: BSY239_2634, BSY239_3273, BSY239_3275.
* D-Arabitol <=> D-Xylulose. D-Arabitol + NAD+ <=> D-Xylulose + NADH + H+ (R05604, EC 1.1.1.11). Catalysed by D-arabinitol 4-dehydrogenase: BSY239_998.
* D-Galactarate <=> 5-Dehydro-4-deoxy-D-glucarate. D-Galactarate <=> 5-Dehydro-4-deoxy-D-glucarate + H2O (R05608, EC 4.2.1.42). Catalysed by galactarate dehydratase: garD (BSY239_1338).
* L-Allothreonine <=> Glycine. L-Allothreonine <=> Glycine + Acetaldehyde (R06171, EC 4.1.2.48). Catalysed by threonine aldolase: BSY239_3715.
* (R,R)-Tartaric acid <=> 2-Hydroxy-3-oxosuccinate. (R,R)-Tartaric acid + NAD+ <=> 2-Hydroxy-3-oxosuccinate + NADH + H+ (R06180, EC 1.1.1.93). Catalysed by tartrate dehydrogenase/decarboxylase / D-malate dehydrogenase: BSY239_2177.
* 4-Fluoromuconolactone <=> 2-Maleylacetate. 4-Fluoromuconolactone + H2O <=> 2-Maleylacetate + Hydrofluoric acid (R08121, EC 3.1.1.45). Catalysed by carboxymethylenebutenolidase: BSY239_2371, BSY239_3325, BSY239_4305, BSY239_887, BSY239_973.
* Chlorophyll b <=> Chlorophyllide b. Chlorophyllide b + Phytyl diphosphate <=> Chlorophyll b + Diphosphate (R09067, EC 2.5.1.62). Catalysed by chlorophyll/bacteriochlorophyll a synthase: bchG.
* (S)-2-Aminobutanoate <=> 2-Oxobutanoate. (S)-2-Aminobutanoate + 2-Oxoglutarate <=> 2-Oxobutanoate + L-Glutamate (R10991, EC 2.6.1.42). Catalysed by branched-chain amino acid aminotransferase: ilvE.
* (S)-2-Aminobutanoate <=> gamma-L-Glutamyl-L-2-aminobutyrate. ATP + L-Glutamate + (S)-2-Aminobutanoate <=> ADP + Orthophosphate + gamma-L-Glutamyl-L-2-aminobutyrate (R10993, EC 6.3.2.2). Catalysed by glutamate---cysteine ligase: gshA.
* gamma-L-Glutamyl-L-2-aminobutyrate <=> Ophthalmate. ATP + gamma-L-Glutamyl-L-2-aminobutyrate + Glycine <=> ADP + Orthophosphate + Ophthalmate (R10994, EC 6.3.2.3). Catalysed by glutathione synthase: gshB.
* Oxamate <=> Oxalate. Oxamate + H2O <=> Oxalate + Ammonia (R11617, EC 3.5.1.126). Catalysed by oxamate amidohydrolase: BSY239_3814.
* H. pylori KDO2-lipid IVA <=> Stearoyl-KDO2-lipid IVA. Octadecanoyl-[acyl-carrier protein] + H. pylori KDO2-lipid IVA <=> Stearoyl-KDO2-lipid IVA + Acyl-carrier protein (R12193, EC 2.3.1.-). Catalysed by Kdo2-lipid IVA lauroyltransferase/acyltransferase: BSY239_3118, BSY239_3119.
* Acyl-[acyl-carrier protein] <=> Acyl phosphate. Acyl-[acyl-carrier protein] + Orthophosphate <=> Acyl phosphate + Acyl-carrier protein (R12240, EC 2.3.1.274). Catalysed by phosphate acyltransferase: plsX (BSY239_2528).
* Acyl-[acyl-carrier protein] + Malonyl-[acyl-carrier protein] <=> 3-Oxoacyl-[acyl-carrier protein] + CO2 + Acyl-carrier protein (R02768, EC 2.3.1.179, 2.3.1.41). Catalysed by 3-oxoacyl-[acyl-carrier-protein] synthase I: BSY239_3779; 3-oxoacyl-[acyl-carrier-protein] synthase II: fabF, BSY239_3790.
* 1,3,4,6-Tetrachloro-1,4-cyclohexadiene + H2O <=> 2,4,5-Trichloro-2,5-cyclohexadiene-1-ol + Hydrochloric acid (R05369, EC 3.8.1.5). Catalysed by haloalkane dehalogenase: dhlA.
* 2,4,5-Trichloro-2,5-cyclohexadiene-1-ol + H2O <=> 2,5-Dichloro-2,5-cyclohexadiene-1,4-diol + Hydrochloric acid (R05370, EC 3.8.1.5). Catalysed by haloalkane dehalogenase: dhlA.

Other genes on the map:
* ccoN (BSY239_1439): cytochrome c oxidase, cbb3-type, subunit I [K00404; EC 7.1.1.9]
* ccoO (BSY239_1440): cytochrome c oxidase cbb3-type subunit II [K00405]
* ccoP (BSY239_1442): cytochrome c oxidase cbb3-type subunit III [K00406]
* petA (BSY239_3066): ubiquinol-cytochrome c reductase, iron-sulfur subunit [K00411; EC 7.1.1.8]
* BSY239_562: fatty acid desaturase family protein [K00507; EC 1.14.19.1]
* atpB (BSY239_4351): F-type H+-transporting ATPase subunit a [K02108]
* atpF (BSY239_4353): F-type H+-transporting ATPase subunit b [K02109]
* atpE (BSY239_4352): F-type H+-transporting ATPase subunit c [K02110]
* atpA (BSY239_4355): ATP synthase F1, alpha subunit [K02111; EC 7.1.2.2, 7.2.2.1]
* atpD (BSY239_4357): ATP synthase F1, beta subunit [K02112; EC 7.1.2.2, 7.2.2.1]
* atpH (BSY239_4354): F-type H+-transporting ATPase subunit delta [K02113]
* atpC (BSY239_4358): F-type H+-transporting ATPase subunit epsilon [K02114]
* atpG (BSY239_4356): F-type H+-transporting ATPase subunit gamma [K02115]
* BSY239_480: cytochrome c oxidase assembly CtaG/Cox11 family protein [K02258]
* BSY239_3392: cytochrome C and Quinol oxidase polypeptide I family protein [K02274; EC 7.1.1.9]
* ctaD (BSY239_478): cytochrome c oxidase, subunit I [K02274; EC 7.1.1.9]
* BSY239_3393: cytochrome C oxidase subunit II, periplasmic domain protein [K02275; EC 7.1.1.9]
* coxB (BSY239_477): cytochrome c oxidase, subunit II [K02275; EC 7.1.1.9]
* BSY239_3390: cytochrome c oxidase subunit III family protein [K02276; EC 7.1.1.9]
* BSY239_3391: cytochrome c oxidase subunit III family protein [K02276; EC 7.1.1.9]
* BSY239_482: cytochrome c oxidase subunit III family protein [K02276; EC 7.1.1.9]
* BSY239_3389: prokaryotic Cytochrome C oxidase subunit IV family protein [K02277; EC 7.1.1.9]
* BSY239_1019: rbsD / FucU transport family protein [K02431; EC 5.1.3.29]
* BSY239_2559: O-Antigen ligase family protein [K02847; EC 2.4.99.26]
* BSY239_398: penicillin binding transpeptidase domain protein [K03587; EC 3.4.16.4]
* mtgA (BSY239_416): monofunctional biosynthetic peptidoglycan transglycosylase [K03814; EC 2.4.99.28]
* BSY239_1252: rieske [2Fe-2S] domain protein [K03862; EC 1.14.13.82]
* BSY239_2692: ring hydroxylating alpha subunit family protein [K03862; EC 1.14.13.82]
* BSY239_461: pyridine nucleotide-disulfide oxidoreductase family protein [K03885; EC 1.6.5.9]
* BSY239_3109: penicillin-binding, 1A family protein [K05366; EC 2.4.99.28, 3.4.16.4]
* BSY239_994: penicillin-binding, 1A family protein [K05366; EC 2.4.99.28, 3.4.16.4]
* mrdA (BSY239_3936): penicillin-binding protein 2 [K05515; EC 3.4.16.4]
* BSY239_4315: D-alanyl-D-alanine carboxypeptidase family protein [K07258; EC 3.4.16.4]
* dacB (BSY239_124): D-alanyl-D-alanine carboxypeptidase/D-alanyl-D-alanine-endopeptidase [K07259; EC 3.4.16.4, 3.4.21.-]
* nirM (BSY239_833): cytochrome c-551 [K08738]

Modules complete in this genome:
* Valine/isoleucine biosynthesis, pyruvate => valine / 2-oxobutanoate => isoleucine (M00019)
* Serine biosynthesis, glycerate-3P => serine (M00020)
* Cysteine biosynthesis, serine => cysteine (M00021)
* Shikimate pathway, phosphoenolpyruvate + erythrose-4P => chorismate (M00022)
* Tryptophan biosynthesis, chorismate => tryptophan (M00023)
* Phenylalanine biosynthesis, chorismate => phenylpyruvate => phenylalanine (M00024)
* Tyrosine biosynthesis, chorismate => HPP => tyrosine (M00025)
* Riboflavin biosynthesis, plants and bacteria, GTP => riboflavin/FMN/FAD (M00125)
* Tetrahydrofolate biosynthesis, GTP => THF (M00126)
* Histidine biosynthesis, PRPP => histidine (M00026)
* Ornithine biosynthesis, glutamate => ornithine (M00028)
* De novo purine biosynthesis, PRPP + glutamine => IMP (M00048)
* Adenine ribonucleotide biosynthesis, IMP => ADP,ATP (M00049)
* Guanine ribonucleotide biosynthesis, IMP => GDP,GTP (M00050)
* Pyrimidine ribonucleotide biosynthesis, UMP => UDP/UTP,CDP/CTP (M00052)
* Cytochrome c oxidase, cbb3-type (M00156)
* Deoxyribonucleotide biosynthesis, ADP/GDP/CDP/UDP => dATP/dGTP/dCTP/dUTP (M00053)
* beta-Oxidation, acyl-CoA synthesis (M00086)
* CMP-KDO biosynthesis, ribulose-5P => CMP-KDO (M00063)
* NADH:quinone oxidoreductase, prokaryotes (M00144)
* Succinate dehydrogenase, prokaryotes (M00149)
* Citrate cycle, first carbon oxidation, oxaloacetate => 2-oxoglutarate (M00010)
* Citrate cycle, second carbon oxidation, 2-oxoglutarate => oxaloacetate (M00011)
* Glyoxylate cycle (M00012)
* Glycolysis, core module involving three-carbon compounds (M00002)
* Gluconeogenesis, oxaloacetate => fructose-6P (M00003)
* PRPP biosynthesis, ribose-5P => PRPP (M00005)
* Glycolysis (Embden-Meyerhof pathway), glucose => pyruvate (M00001)
* NAD biosynthesis, aspartate => quinolinate => NAD (M00115)
* Glutathione biosynthesis, glutamate => glutathione (M00118)
* Pantothenate biosynthesis, valine/L-aspartate => pantothenate (M00119)
* Pentose phosphate pathway, non-oxidative phase, fructose-6P => ribose-5P (M00007)
* Entner-Doudoroff pathway, glucose-6P => glyceraldehyde-3P + pyruvate (M00008)
* Citrate cycle (TCA cycle, Krebs cycle) (M00009)
* Proline biosynthesis, glutamate => proline (M00015)
* Lysine biosynthesis, succinyl-DAP pathway, aspartate => lysine (M00016)
* Threonine biosynthesis, aspartate => homoserine => threonine (M00018)
* Coenzyme A biosynthesis, pantothenate => CoA (M00120)
* Heme biosynthesis, plants and bacteria, glutamate => heme (M00121)
* Cobalamin biosynthesis, cobyrinate a,c-diamide => cobalamin (M00122)
* Biotin biosynthesis, pimeloyl-ACP/CoA => biotin (M00123)
* Lycopene biosynthesis, geranylgeranyl-PP => lycopene (M00097)
* Homoprotocatechuate degradation, homoprotocatechuate => 2-oxohept-3-enedioate (M00533)
* Cytochrome bc1 complex respiratory unit (M00151)
* Cytochrome c oxidase, prokaryotes (M00155)
* Glycine cleavage system (M00621)
* Assimilatory nitrate reduction, nitrate => ammonia (M00531)
* Sulfur oxidation, SOX system, thiosulfate => sulfate (M00595)
* Trehalose biosynthesis, D-glucose-1P => trehalose (M00565)
* Isoleucine biosynthesis, threonine => 2-oxobutanoate => isoleucine (M00570)
* F-type ATPase, prokaryotes and chloroplasts (M00157)
* Leucine biosynthesis, 2-oxoisovalerate => 2-oxoisocaproate (M00432)
* Fatty acid biosynthesis, initiation (M00082)
* Fatty acid biosynthesis, elongation (M00083)
* CAM (Crassulacean acid metabolism), dark (M00168)
* Pyruvate oxidation, pyruvate => acetyl-CoA (M00307)
* Phthalate degradation, phthalate => protocatechuate (M00623)
* beta-Oxidation (M00087)
* Phosphatidylcholine (PC) biosynthesis, PE => PC (M00091)
* Phosphatidylethanolamine (PE) biosynthesis, PA => PS => PE (M00093)
* Reductive pentose phosphate cycle (Calvin cycle) (M00165)
* Arginine biosynthesis, ornithine => arginine (M00844)
* dTDP-L-Rha biosynthesis, Glc-1P => dTDP-L-Rha (M00793)
* Glycogen biosynthesis, glucose-1P => glycogen/starch (M00854)
* Lipoic acid biosynthesis, plants and bacteria, octanoyl-ACP => dihydrolipoyl-E2/H (M00881)
* Molybdenum cofactor biosynthesis, GTP => molybdenum cofactor (M00880)
* Pyrimidine deoxyribonucleotide biosynthesis, UDP => dTTP (M00938)
* UDP-L-FucNAc biosynthesis, UDP-GlcNAc => UDP-L-FucNAc (M00923)
* Proline degradation, proline => glutamate (M00970)
* Guanine ribonucleotide degradation, GMP => Urate (M00959)
* UDP-GlcNAc biosynthesis, prokaryotes, Fru-6P => UDP-GlcNAc (M00909)
* Adenine ribonucleotide degradation, AMP => Urate (M00958)
* UDP-MurNAc biosynthesis, Fru-6P => UDP-MurNAc (M00995)
* GDP-L-Fuc biosynthesis, GDP-Man => GDP-L-Fuc (M01016)
* PreQ1 biosynthesis, GTP => 7-Aminomethyl-7-deazaguanine (M00988)
* Spirilloxanthin biosynthesis, bacteria, lycopene => spirilloxanthin (M01039)
* UDP-GlcA/GalA biosynthesis, UDP-Glc => UDP-GlcA => UDP-GalA (M00999)
* UDP-QuiNAc biosynthesis, UDP-GlcNAc => UDP-QuiNAc (M01009)
* Sulfide oxidation, sulfide => sulfur (M00985)
* GDP-Man biosynthesis, Fru-6P => GDP-Man (M01000)

Related pathways:
* Glycolysis / Gluconeogenesis; Citrate cycle (TCA cycle); Pentose phosphate pathway; Pentose and glucuronate interconversions; Fructose and mannose metabolism; Galactose metabolism; Ascorbate and aldarate metabolism; Fatty acid biosynthesis; Fatty acid degradation; Cutin, suberine and wax biosynthesis; Mycolic acid biosynthesis; Ubiquinone and other terpenoid-quinone biosynthesis; Oxidative phosphorylation; Arginine biosynthesis; Purine metabolism; Pyrimidine metabolism; Alanine, aspartate and glutamate metabolism; Glycine, serine and threonine metabolism; Monobactam biosynthesis; Cysteine and methionine metabolism; Valine, leucine and isoleucine degradation; Valine, leucine and isoleucine biosynthesis; Lysine biosynthesis; Lysine degradation; Penicillin and cephalosporin biosynthesis; Arginine and proline metabolism; Carbapenem biosynthesis; Histidine metabolism; Tyrosine metabolism; Phenylalanine metabolism; Chlorocyclohexane and chlorobenzene degradation; Benzoate degradation; Fluorobenzoate degradation; Tryptophan metabolism; Phenylalanine, tyrosine and tryptophan biosynthesis; Novobiocin biosynthesis; Phenazine biosynthesis; beta-Alanine metabolism; Taurine and hypotaurine metabolism; Selenocompound metabolism; Cyanoamino acid metabolism; D-Amino acid metabolism; Glutathione metabolism; Starch and sucrose metabolism; Amino sugar and nucleotide sugar metabolism; Streptomycin biosynthesis; Polyketide sugar unit biosynthesis; Acarbose and validamycin biosynthesis; Lipopolysaccharide biosynthesis; Biosynthesis of various nucleotide sugars; Exopolysaccharide biosynthesis; Peptidoglycan biosynthesis; Teichoic acid biosynthesis; Glycerolipid metabolism; Inositol phosphate metabolism; Glycerophospholipid metabolism; alpha-Linolenic acid metabolism; Pyruvate metabolism; Xylene degradation; Toluene degradation; Polycyclic aromatic hydrocarbon degradation; Chloroalkane and chloroalkene degradation; Naphthalene degradation; Aminobenzoate degradation; Glyoxylate and dicarboxylate metabolism; Nitrotoluene degradation; Propanoate metabolism; Styrene degradation; Butanoate metabolism; C5-Branched dibasic acid metabolism; One carbon pool by folate; Methane metabolism; Carbon fixation by Calvin cycle; Other carbon fixation pathways; Thiamine metabolism; Riboflavin metabolism; Vitamin B6 metabolism; Nicotinate and nicotinamide metabolism; Pantothenate and CoA biosynthesis; Biotin metabolism; Lipoic acid metabolism; Folate biosynthesis; Atrazine degradation; Porphyrin metabolism; Terpenoid backbone biosynthesis; Carotenoid biosynthesis; Pinene, camphor and geraniol degradation; Nitrogen metabolism; Sulfur metabolism; Caprolactam degradation; Steroid degradation; Biosynthesis of various plant secondary metabolites; Biosynthesis of unsaturated fatty acids; Biosynthesis of vancomycin group antibiotics
